GFM_TBepimetabat4208_SEED_model (celawson87/reverseEcology): Tryptophan metabolism
Organism: an organism or community that the file does not name
3 reactions and 3 genes.
The model file names no subsystems; reactions are grouped by the subsystem or pathway that their identifiers have in BiGG, VMH, KEGG or MetaCyc, so a group may be only a fragment of its pathway.

- L-Tryptophan + H+ => Tryptamine + CO2 in the cytosol_0. L-Tryptophan decarboxy-lyase (EC 4.1.1.28), encoded by kb|g.236069.CDS.500.
- H2O + 3-Hydroxy-L-kynurenine => H+ + 3-Hydroxyanthranilate + L-Alanine in the cytosol_0. 3-Hydroxy-L-kynurenine hydrolase (EC 3.7.1.3), encoded by kb|g.236069.CDS.547.
- L-Tryptophan + O2 => N-Formylkynurenine in the cytosol_0. L-tryptophan:oxygen 2,3-oxidoreductase (decyclizing) (EC 1.13.11.11), encoded by kb|g.236069.CDS.426.

Genes: kb|g.236069.CDS.500, kb|g.236069.CDS.547, kb|g.236069.CDS.426